One subsystem of blankName (saracardoso/Metabolic_Models), a genome-scale metabolic model of Homo sapiens: 169 reactions and 205 genes (part 2 of 2).

83. MAR01161, EC 1.3.3.6
   5-oxo-12(R)-hydroxy-eicosa-(8E,10E,14Z)-trienoyl-CoA + O2 -> 5-oxo-12(R)-hydroxy-eicosa-(2E,8E,10E,14Z)-tetraenoyl-CoA + H2O2  (mitochondria)
   Genes: ACOX3 or ACOX1
   Evidence: PMID 7649996
   MetaNetX MNXR103872

84. MAR01163, EC 4.2.1.17
   5-oxo-12(R)-hydroxy-eicosa-(2E,8E,10E,14Z)-tetraenoyl-CoA + H2O -> 3(S),12(R)-dihydroxy-5-oxo-eicosa-(8E,10E,14Z)-trienoyl-CoA  (mitochondria)
   Genes: HADHA and EHHADH and ECHS1
   Evidence: PMID 7649996
   MetaNetX MNXR103876

85. MAR01165, EC 1.1.1.35, 1.1.1.211
   3(S),12(R)-dihydroxy-5-oxo-eicosa-(8E,10E,14Z)-trienoyl-CoA + NAD+ -> 3,5-dioxo-12(R)-hydroxy-eicosa-(8E,10E,14Z)-trienoyl-CoA + H+ + NADH  (mitochondria)
   Genes: HSD17B10 and HADHA and HADH
   Evidence: PMID 7649996
   MetaNetX MNXR103877

86. MAR01167, EC 2.3.1.16, 1.1.1.211
   3,5-dioxo-12(R)-hydroxy-eicosa-(8E,10E,14Z)-trienoyl-CoA + CoA -> 3-oxo-10(R)-hydroxy-octadeca-(6E,8E,12Z)-trienoyl-CoA + acetyl-CoA  (mitochondria)
   Genes: HADHA and HADHB and ACAA2
   Evidence: PMID 7649996
   MetaNetX MNXR103875

87. MAR01170, EC 3.1.2.2
   3-oxo-10(R)-hydroxy-octadeca-(6E,8E,12Z)-trienoyl-CoA + H2O -> 3-oxo-10(R)-hydroxy-octadeca-(6E,8E,12Z)-trienoate + CoA + H+  (mitochondria)
   Genes: ACOT7 or ACOT2 or BAAT or ACOT4 or ACOT1 or ACOT6
   Evidence: PMID 11673457
   MetaNetX MNXR103878

88. MAR01162, EC 1.3.3.6
   5-oxo-12(R)-hydroxy-eicosa-(8E,10E,14Z)-trienoyl-CoA + O2 -> 5-oxo-12(R)-hydroxy-eicosa-(2E,8E,10E,14Z)-tetraenoyl-CoA + H2O2  (peroxisome)
   Genes: ACOX3 or ACOX1
   Evidence: PMID 7649996
   MetaNetX MNXR103872

89. MAR01164, EC 4.2.1.17
   5-oxo-12(R)-hydroxy-eicosa-(2E,8E,10E,14Z)-tetraenoyl-CoA + H2O -> 3(S),12(R)-dihydroxy-5-oxo-eicosa-(8E,10E,14Z)-trienoyl-CoA  (peroxisome)
   Genes: HADHA and EHHADH and ECI1 and ECI2
   Evidence: PMID 7649996
   MetaNetX MNXR103876

90. MAR01166, EC 1.1.1.35, 1.1.1.211
   3(S),12(R)-dihydroxy-5-oxo-eicosa-(8E,10E,14Z)-trienoyl-CoA + NAD+ -> 3,5-dioxo-12(R)-hydroxy-eicosa-(8E,10E,14Z)-trienoyl-CoA + H+ + NADH  (peroxisome)
   Genes: ACAA1 and EHHADH and HSD17B4
   Evidence: PMID 7649996
   MetaNetX MNXR103877

91. MAR01168, EC 2.3.1.16
   3,5-dioxo-12(R)-hydroxy-eicosa-(8E,10E,14Z)-trienoyl-CoA + CoA -> 3-oxo-10(R)-hydroxy-octadeca-(6E,8E,12Z)-trienoyl-CoA + acetyl-CoA  (peroxisome)
   Genes: ACAA1 and MYO5B
   Evidence: PMID 7649996
   MetaNetX MNXR103875

92. MAR01171, EC 3.1.2.2
   3-oxo-10(R)-hydroxy-octadeca-(6E,8E,12Z)-trienoyl-CoA + H2O -> 3-oxo-10(R)-hydroxy-octadeca-(6E,8E,12Z)-trienoate + CoA + H+  (peroxisome)
   Genes: ACOT7 or ACOT2 or BAAT or ACOT4 or ACOT1 or ACOT6
   Evidence: PMID 11673457
   MetaNetX MNXR103878

93. MAR01186
   5-oxo-(6E)-12-epi-LTB4 <-> 5-oxo-12-HETE  (cytosol)
   Evidence: PMID 1326548, 7929234

94. MAR01190, EC 1.1.1.184
   5-oxo-(6E)-12-epi-LTB4 + H+ + NADPH <-> 6-trans-12-epi-LTB4 + NADP+  (cytosol)
   Genes: DHRS4 or CBR1 or CBR3
   Evidence: PMID 9694844

95. MAR01191, EC 1.1.1.184
   5-oxo-(6E)-12-epi-LTB4 + H+ + NADPH <-> 6-trans-12-epi-LTB4 + NADP+  (mitochondria)
   Genes: DHRS4 or CBR1 or CBR3
   Evidence: PMID 9694844

96. MAR01192, EC 1.1.1.184
   5-oxo-(6E)-12-epi-LTB4 + H+ + NADPH <-> 6-trans-12-epi-LTB4 + NADP+  (peroxisome)
   Genes: DHRS4 or CBR1 or CBR3
   Evidence: PMID 9694844

97. MAR01193, EC 1.14.14.1
   5-oxo-(6E)-12-epi-LTB4 + H+ + NADPH <-> 6,7-dihydro-5-oxo-12-epi-LTB4 + NADP+  (cytosol)
   Genes: CYP3A43 or CYP2D6 or CYP3A5 or CYP2C18 or CYP2E1 or CYP2J2 or CYP19A1 or CYP1B1 or CYP2C9 or CYP2C8 or CYP1A1 or CYP1A2 or CYP4B1 or CYP2U1 or CYP3A4 or CYP3A7 or CYP2C19 or CYP2S1 or CYP4F11 or CYP4Z1 or CYP4F12 or CYP4X1 or CYP4F8 or CYP2B6 or CYP2F1 or CYP2A13 or CYP2A7 or CYP2A6 or CYP3A7-CYP3A51P
   Evidence: PMID 9694844

98. MAR01197
   6,7-dihydro-12-epi-LTB4 + NADP+ <-> 6,7-dihydro-5-oxo-12-epi-LTB4 + H+ + NADPH  (cytosol)

99. MAR01200, EC 6.2.1.3
   5-oxo-12(S)-hydroxy-eicosa-(8E,10E,14Z)-trienoyl-CoA + AMP + PPi <-> 6,7-dihydro-5-oxo-12-epi-LTB4 + ATP + CoA  (cytosol)
   Genes: ACSL4 or ACSBG1 or ACSL3 or ACSBG2 or SLC27A2 or ACSL1 or ACSL6 or ACSL5 or MEIKIN
   Evidence: PMID 9784915
   MetaNetX MNXR103884

100. MAR01194, EC 1.14.14.1
   5-oxo-(6E)-12-epi-LTB4 + H+ + NADPH <-> 6,7-dihydro-5-oxo-12-epi-LTB4 + NADP+  (mitochondria)
   Genes: CYP3A43 or CYP2D6 or CYP3A5 or CYP2C18 or CYP2E1 or CYP2J2 or CYP19A1 or CYP1B1 or CYP2C9 or CYP2C8 or CYP1A1 or CYP1A2 or CYP4B1 or CYP2U1 or CYP3A4 or CYP3A7 or CYP2C19 or CYP2S1 or CYP4F11 or CYP4Z1 or CYP4F12 or CYP4X1 or CYP4F8 or CYP2B6 or CYP2F1 or CYP2A13 or CYP2A7 or CYP2A6 or CYP3A7-CYP3A51P
   Evidence: PMID 9694844

101. MAR01198
   6,7-dihydro-12-epi-LTB4 + NADP+ <-> 6,7-dihydro-5-oxo-12-epi-LTB4 + H+ + NADPH  (mitochondria)

102. MAR01201, EC 6.2.1.3
   5-oxo-12(S)-hydroxy-eicosa-(8E,10E,14Z)-trienoyl-CoA + AMP + PPi <-> 6,7-dihydro-5-oxo-12-epi-LTB4 + ATP + CoA  (mitochondria)
   Genes: ACSL4 or ACSBG1 or ACSL3 or ACSBG2 or SLC27A2 or ACSL1 or ACSL6 or ACSL5 or MEIKIN
   Evidence: PMID 9784915
   MetaNetX MNXR103884

103. MAR01195, EC 1.14.14.1
   5-oxo-(6E)-12-epi-LTB4 + H+ + NADPH <-> 6,7-dihydro-5-oxo-12-epi-LTB4 + NADP+  (endoplasmic reticulum)
   Genes: CYP3A43 or CYP2D6 or CYP3A5 or CYP2C18 or CYP2E1 or CYP2J2 or CYP19A1 or CYP1B1 or CYP2C9 or CYP2C8 or CYP1A1 or CYP1A2 or CYP4B1 or CYP2U1 or CYP3A4 or CYP3A7 or CYP2C19 or CYP2S1 or CYP4F11 or CYP4Z1 or CYP4F12 or CYP4X1 or CYP4F8 or CYP2B6 or CYP2F1 or CYP2A13 or CYP2A7 or CYP2A6 or CYP3A7-CYP3A51P
   Evidence: PMID 9694844

104. MAR01202, EC 6.2.1.3
   5-oxo-12(S)-hydroxy-eicosa-(8E,10E,14Z)-trienoyl-CoA + AMP + PPi <-> 6,7-dihydro-5-oxo-12-epi-LTB4 + ATP + CoA  (endoplasmic reticulum)
   Genes: ACSL4 or ACSBG1 or ACSL3 or ACSBG2 or SLC27A2 or ACSL1 or ACSL6 or ACSL5 or MEIKIN
   Evidence: PMID 9784915
   MetaNetX MNXR103884

105. MAR01196, EC 1.14.14.1
   5-oxo-(6E)-12-epi-LTB4 + H+ + NADPH <-> 6,7-dihydro-5-oxo-12-epi-LTB4 + NADP+  (peroxisome)
   Genes: CYP3A43 or CYP2D6 or CYP3A5 or CYP2C18 or CYP2E1 or CYP2J2 or CYP19A1 or CYP1B1 or CYP2C9 or CYP2C8 or CYP1A1 or CYP1A2 or CYP4B1 or CYP2U1 or CYP3A4 or CYP3A7 or CYP2C19 or CYP2S1 or CYP4F11 or CYP4Z1 or CYP4F12 or CYP4X1 or CYP4F8 or CYP2B6 or CYP2F1 or CYP2A13 or CYP2A7 or CYP2A6 or CYP3A7-CYP3A51P
   Evidence: PMID 9694844

106. MAR01199
   6,7-dihydro-12-epi-LTB4 + NADP+ <-> 6,7-dihydro-5-oxo-12-epi-LTB4 + H+ + NADPH  (peroxisome)

107. MAR01203, EC 6.2.1.3
   5-oxo-12(S)-hydroxy-eicosa-(8E,10E,14Z)-trienoyl-CoA + AMP + PPi <-> 6,7-dihydro-5-oxo-12-epi-LTB4 + ATP + CoA  (peroxisome)
   Genes: ACSL4 or ACSBG1 or ACSL3 or ACSBG2 or SLC27A2 or ACSL1 or ACSL6 or ACSL5 or MEIKIN
   Evidence: PMID 9784915
   MetaNetX MNXR103884

108. MAR01204, EC 1.3.3.6
   5-oxo-12(S)-hydroxy-eicosa-(8E,10E,14Z)-trienoyl-CoA + O2 -> 5-oxo-12(S)-hydroxy-eicosa-(2E,8E,10E,14Z)-tetraenoyl-CoA + H2O2  (mitochondria)
   Genes: ACOX3 or ACOX1
   Evidence: PMID 7649996
   MetaNetX MNXR103880

109. MAR01206, EC 4.2.1.17
   5-oxo-12(S)-hydroxy-eicosa-(2E,8E,10E,14Z)-tetraenoyl-CoA + H2O -> 3(S),12(S)-dihydroxy-5-oxo-eicosa-(8E,10E,14Z)-trienoyl-CoA  (mitochondria)
   Genes: HADHA and EHHADH and ECHS1
   Evidence: PMID 7649996
   MetaNetX MNXR103883

110. MAR01208, EC 1.1.1.35, 1.1.1.211
   3(S),12(S)-dihydroxy-5-oxo-eicosa-(8E,10E,14Z)-trienoyl-CoA + NAD+ -> 3,5-dioxo-12(S)-hydroxy-eicosa-(8E,10E,14Z)-trienoyl-CoA + H+ + NADH  (mitochondria)
   Genes: HSD17B10 and HADHA and HADH
   Evidence: PMID 7649996
   MetaNetX MNXR103879

111. MAR01210, EC 2.3.1.16, 1.1.1.211
   3,5-dioxo-12(S)-hydroxy-eicosa-(8E,10E,14Z)-trienoyl-CoA + CoA -> 3-oxo-10(S)-hydroxy-octadeca-(6E,8E,12Z)-trienoyl-CoA + acetyl-CoA  (mitochondria)
   Genes: HADHA and HADHB and ACAA2
   Evidence: PMID 7649996
   MetaNetX MNXR103881

112. MAR01212, EC 3.1.2.2
   3-oxo-10(S)-hydroxy-octadeca-(6E,8E,12Z)-trienoyl-CoA + H2O -> 3-oxo-10(S)-hydroxy-octadeca-(6E,8E,12Z)-trienoate + CoA + H+  (mitochondria)
   Genes: ACOT7 or ACOT2 or BAAT or ACOT4 or ACOT1 or ACOT6
   Evidence: PMID 11673457
   MetaNetX MNXR103882

113. MAR01205, EC 1.3.3.6
   5-oxo-12(S)-hydroxy-eicosa-(8E,10E,14Z)-trienoyl-CoA + O2 -> 5-oxo-12(S)-hydroxy-eicosa-(2E,8E,10E,14Z)-tetraenoyl-CoA + H2O2  (peroxisome)
   Genes: ACOX3 or ACOX1
   Evidence: PMID 7649996
   MetaNetX MNXR103880

114. MAR01207, EC 4.2.1.17
   5-oxo-12(S)-hydroxy-eicosa-(2E,8E,10E,14Z)-tetraenoyl-CoA + H2O -> 3(S),12(S)-dihydroxy-5-oxo-eicosa-(8E,10E,14Z)-trienoyl-CoA  (peroxisome)
   Genes: HADHA and EHHADH and ECI1 and ECI2
   Evidence: PMID 7649996
   MetaNetX MNXR103883

115. MAR01209, EC 1.1.1.35, 1.1.1.211
   3(S),12(S)-dihydroxy-5-oxo-eicosa-(8E,10E,14Z)-trienoyl-CoA + NAD+ -> 3,5-dioxo-12(S)-hydroxy-eicosa-(8E,10E,14Z)-trienoyl-CoA + H+ + NADH  (peroxisome)
   Genes: ACAA1 and EHHADH and HSD17B4
   Evidence: PMID 7649996
   MetaNetX MNXR103879

116. MAR01211, EC 2.3.1.16
   3,5-dioxo-12(S)-hydroxy-eicosa-(8E,10E,14Z)-trienoyl-CoA + CoA -> 3-oxo-10(S)-hydroxy-octadeca-(6E,8E,12Z)-trienoyl-CoA + acetyl-CoA  (peroxisome)
   Genes: ACAA1 and MYO5B
   Evidence: PMID 7649996
   MetaNetX MNXR103881

117. MAR01213, EC 3.1.2.2
   3-oxo-10(S)-hydroxy-octadeca-(6E,8E,12Z)-trienoyl-CoA + H2O -> 3-oxo-10(S)-hydroxy-octadeca-(6E,8E,12Z)-trienoate + CoA + H+  (peroxisome)
   Genes: ACOT7 or ACOT2 or BAAT or ACOT4 or ACOT1 or ACOT6
   Evidence: PMID 11673457
   MetaNetX MNXR103882

118. MAR01245, EC 1.1.1.184
   20-COOH-10,11-dihydro-LTB4 + NADP+ -> 20-COOH-LTB4 + H+ + NADPH  (mitochondria)
   Genes: DHRS4 or CBR1 or CBR3
   Evidence: PMID 9862787, 8847485
   MetaNetX MNXR103987

119. MAR01133, EC 1.2.1.3
   20-COOH-LTB4 + 2 H+ + NADH -> 20-oxo-LTB4 + H2O + NAD+  (mitochondria)
   Genes: ALDH3A2 or ALDH2 or ALDH1B1 or ALDH9A1 or ALDH7A1
   Evidence: PMID 9799565, 9862787, 11368003
   MetaNetX MNXR103766 Closed in the default model.

120. MAR01247
   20-COOH-LTB4 + CoA + FAD + H2O + NAD+ -> 18-COOH-LTB4 + acetyl-CoA + FADH2 + H+ + NADH  (mitochondria)

121. MAR01249, EC 6.2.1.3
   20-COOH-LTB4 + ATP + CoA <-> 20-CoA-20-oxo-LTB4 + AMP + PPi  (mitochondria)
   Genes: ACSL4 or ACSBG1 or ACSL3 or ACSBG2 or SLC27A2 or ACSL1 or ACSL6 or ACSL5 or MEIKIN
   Evidence: PMID 9784915
   MetaNetX MNXR103965

122. MAR01253, EC 1.3.3.6
   20-CoA-20-oxo-LTB4 + O2 -> (18E)-20-oxo-20-CoA-LTB4 + H2O2  (mitochondria)
   Genes: ACOX3 or ACOX1
   Evidence: PMID 12054595
   MetaNetX MNXR103964

123. MAR01255, EC 4.2.1.17
   (18E)-20-oxo-20-CoA-LTB4 + H2O -> 20-CoA-20-oxo-18r-hydroxy-LTB4  (mitochondria)
   Genes: HADHA and EHHADH and ECHS1
   Evidence: PMID 12054595
   MetaNetX MNXR103966

124. MAR01257, EC 1.1.1.35, 1.1.1.211
   20-CoA-20-oxo-18r-hydroxy-LTB4 + NAD+ -> 18,20-dioxo-20-CoA-LTB4 + H+ + NADH  (mitochondria)
   Genes: HSD17B10 and HADHA and HADH
   Evidence: PMID 12054595
   MetaNetX MNXR103967

125. MAR01259, EC 2.3.1.16, 1.1.1.211
   18,20-dioxo-20-CoA-LTB4 + CoA -> 18-CoA-18-oxo-dinor-LTB4 + acetyl-CoA  (mitochondria)
   Genes: HADHA and HADHB and ACAA2
   Evidence: PMID 12054595
   MetaNetX MNXR103962

126. MAR01261, EC 3.1.2.2
   18-CoA-18-oxo-dinor-LTB4 + H2O -> CoA + H+ + omega-carboxy-trinor-LTB4  (mitochondria)
   Genes: ACOT7 or ACOT2 or BAAT or ACOT4 or ACOT1 or ACOT6
   Evidence: PMID 11673457
   MetaNetX MNXR103963

127. MAR01246, EC 1.1.1.184
   20-COOH-10,11-dihydro-LTB4 + NADP+ -> 20-COOH-LTB4 + H+ + NADPH  (peroxisome)
   Genes: DHRS4 or CBR1 or CBR3
   Evidence: PMID 9862787, 8847485
   MetaNetX MNXR103987

128. MAR01251, EC 6.2.1.3
   20-COOH-LTB4 + ATP + CoA <-> 20-CoA-20-oxo-LTB4 + AMP + PPi  (peroxisome)
   Genes: ACSL4 or ACSBG1 or ACSL3 or ACSBG2 or SLC27A2 or ACSL1 or ACSL6 or ACSL5 or MEIKIN
   Evidence: PMID 9784915
   MetaNetX MNXR103965

129. MAR01254, EC 1.3.3.6
   20-CoA-20-oxo-LTB4 + O2 -> (18E)-20-oxo-20-CoA-LTB4 + H2O2  (peroxisome)
   Genes: ACOX3 or ACOX1
   Evidence: PMID 12054595
   MetaNetX MNXR103964

130. MAR01256, EC 4.2.1.17
   (18E)-20-oxo-20-CoA-LTB4 + H2O -> 20-CoA-20-oxo-18r-hydroxy-LTB4  (peroxisome)
   Genes: HADHA and EHHADH and ECI1 and ECI2
   Evidence: PMID 12054595
   MetaNetX MNXR103966

131. MAR01258, EC 1.1.1.35, 1.1.1.211
   20-CoA-20-oxo-18r-hydroxy-LTB4 + NAD+ -> 18,20-dioxo-20-CoA-LTB4 + H+ + NADH  (peroxisome)
   Genes: ACAA1 and EHHADH and HSD17B4
   Evidence: PMID 12054595
   MetaNetX MNXR103967

132. MAR01260, EC 2.3.1.16
   18,20-dioxo-20-CoA-LTB4 + CoA -> 18-CoA-18-oxo-dinor-LTB4 + acetyl-CoA  (peroxisome)
   Genes: ACAA1 and MYO5B
   Evidence: PMID 12054595
   MetaNetX MNXR103962

133. MAR01262, EC 3.1.2.2
   18-CoA-18-oxo-dinor-LTB4 + H2O -> CoA + H+ + omega-carboxy-trinor-LTB4  (peroxisome)
   Genes: ACOT7 or ACOT2 or BAAT or ACOT4 or ACOT1 or ACOT6
   Evidence: PMID 11673457
   MetaNetX MNXR103963

134. MAR01250, EC 6.2.1.3
   20-COOH-LTB4 + ATP + CoA -> 20-CoA-20-oxo-LTB4 + AMP + PPi  (endoplasmic reticulum)
   Genes: ACSL4 or ACSBG1 or ACSL3 or ACSBG2 or SLC27A2 or ACSL1 or ACSL6 or ACSL5 or MEIKIN
   Evidence: PMID 9784915
   MetaNetX MNXR103965 Closed in the default model.

135. MAR01264, EC 6.2.1.3
   10,11-dihydro-LTB4-CoA + AMP + PPi -> 10,11-dihydro-LTB4 + ATP + CoA  (mitochondria)
   Genes: ACSL4 or ACSBG1 or ACSL3 or ACSBG2 or SLC27A2 or ACSL1 or ACSL6 or ACSL5 or MEIKIN
   Evidence: PMID 9784915
   MetaNetX MNXR103911 Closed in the default model.

136. MAR01265, EC 6.2.1.3
   10,11-dihydro-LTB4-CoA + AMP + PPi -> 10,11-dihydro-LTB4 + ATP + CoA  (endoplasmic reticulum)
   Genes: ACSL4 or ACSBG1 or ACSL3 or ACSBG2 or SLC27A2 or ACSL1 or ACSL6 or ACSL5 or MEIKIN
   Evidence: PMID 9784915
   MetaNetX MNXR103911 Closed in the default model.

137. MAR01235, EC 1.14.13.30
   10,11-dihydro-LTB4 + H+ + NADPH + O2 -> 20-OH-10,11-dihydro-LTB4 + H2O + NADP+  (endoplasmic reticulum)
   Genes: CYP4F11 or CYP4F22 or CYP4F2 or CYP4F8 or CYP4F3
   Evidence: PMID 9862787, 8244977
   MetaNetX MNXR103902 Closed in the default model.

138. MAR01237, EC 1.14.13.30
   20-OH-10,11-dihydro-LTB4 + H+ + NADPH + O2 -> 10,11-dihydro-20-dihydroxy-LTB4 + H2O + NADP+  (endoplasmic reticulum)
   Genes: CYP4F11 or CYP4F22 or CYP4F2 or CYP4F8 or CYP4F3
   Evidence: PMID 9862787, 8244977
   MetaNetX MNXR103904

139. MAR01239, EC 1.14.13.30
   10,11-dihydro-20-dihydroxy-LTB4 + H+ + NADPH + O2 -> 10,11-dihydro-20-trihydroxy-LTB4 + H2O + NADP+  (endoplasmic reticulum)
   Genes: CYP4F11 or CYP4F22 or CYP4F2 or CYP4F8 or CYP4F3
   Evidence: PMID 9862787, 8244977
   MetaNetX MNXR103903

140. MAR01266, EC 6.2.1.3
   10,11-dihydro-LTB4-CoA + AMP + PPi -> 10,11-dihydro-LTB4 + ATP + CoA  (peroxisome)
   Genes: ACSL4 or ACSBG1 or ACSL3 or ACSBG2 or SLC27A2 or ACSL1 or ACSL6 or ACSL5 or MEIKIN
   Evidence: PMID 9784915
   MetaNetX MNXR103911 Closed in the default model.

141. MAR01270, EC 1.3.3.6
   10,11-dihydro-LTB4-CoA + O2 -> 5(S),12(R)-dihydroxy-eicosa-2,8-trans-6,14-cis-tetraenoyl-CoA + H2O2  (mitochondria)
   Genes: ACOX3 or ACOX1
   Evidence: PMID 11368003, 9862787
   MetaNetX MNXR103909

142. MAR01272, EC 4.2.1.17
   5(S),12(R)-dihydroxy-eicosa-2,8-trans-6,14-cis-tetraenoyl-CoA + H2O -> 3(S),5(S),12(R)-trihydroxy-eicosa-8-trans-6,14-cis-trienoyl-CoA  (mitochondria)
   Genes: HADHA and EHHADH and ECHS1
   Evidence: PMID 11368003, 9862787
   MetaNetX MNXR103912

143. MAR01274, EC 1.1.1.35, 1.1.1.211
   3(S),5(S),12(R)-trihydroxy-eicosa-8-trans-6,14-cis-trienoyl-CoA + NAD+ -> 3-oxo-5(S),12(R)-dihydroxy-eicosa-8-trans-6,14-cis-trienoyl-CoA + H+ + NADH  (mitochondria)
   Genes: HSD17B10 and HADHA and HADH
   Evidence: PMID 11368003, 9862787
   MetaNetX MNXR103913

144. MAR01276, EC 2.3.1.16, 1.1.1.211
   3-oxo-5(S),12(R)-dihydroxy-eicosa-8-trans-6,14-cis-trienoyl-CoA + CoA -> 3(S),10(R)-OH-octadeca-6-trans-4,12-cis-trienoyl-CoA + acetyl-CoA  (mitochondria)
   Genes: HADHA and HADHB and ACAA2
   Evidence: PMID 9862787, 11368003
   MetaNetX MNXR103907

145. MAR01278, EC 3.1.2.2
   3(S),10(R)-OH-octadeca-6-trans-4,12-cis-trienoyl-CoA + H2O -> 3(S),10(R)-OH-octadeca-6-trans-4,12-cis-trienoate + CoA + H+  (mitochondria)
   Genes: ACOT7 or ACOT2 or BAAT or ACOT4 or ACOT1 or ACOT6
   Evidence: PMID 11673457
   MetaNetX MNXR103908

146. MAR01271, EC 1.3.3.6
   10,11-dihydro-LTB4-CoA + O2 -> 5(S),12(R)-dihydroxy-eicosa-2,8-trans-6,14-cis-tetraenoyl-CoA + H2O2  (peroxisome)
   Genes: ACOX3 or ACOX1
   Evidence: PMID 11368003, 9862787
   MetaNetX MNXR103909

147. MAR01273, EC 4.2.1.17
   5(S),12(R)-dihydroxy-eicosa-2,8-trans-6,14-cis-tetraenoyl-CoA + H2O -> 3(S),5(S),12(R)-trihydroxy-eicosa-8-trans-6,14-cis-trienoyl-CoA  (peroxisome)
   Genes: HADHA and EHHADH and ECI1 and ECI2
   Evidence: PMID 11368003, 9862787
   MetaNetX MNXR103912

148. MAR01275, EC 1.1.1.35, 1.1.1.211
   3(S),5(S),12(R)-trihydroxy-eicosa-8-trans-6,14-cis-trienoyl-CoA + NAD+ -> 3-oxo-5(S),12(R)-dihydroxy-eicosa-8-trans-6,14-cis-trienoyl-CoA + H+ + NADH  (peroxisome)
   Genes: ACAA1 and EHHADH and HSD17B4
   Evidence: PMID 11368003, 9862787
   MetaNetX MNXR103913

149. MAR01277, EC 2.3.1.16
   3-oxo-5(S),12(R)-dihydroxy-eicosa-8-trans-6,14-cis-trienoyl-CoA + CoA -> 3(S),10(R)-OH-octadeca-6-trans-4,12-cis-trienoyl-CoA + acetyl-CoA  (peroxisome)
   Genes: ACAA1 and MYO5B
   Evidence: PMID 9862787, 11368003
   MetaNetX MNXR103907

150. MAR01279, EC 3.1.2.2
   3(S),10(R)-OH-octadeca-6-trans-4,12-cis-trienoyl-CoA + H2O -> 3(S),10(R)-OH-octadeca-6-trans-4,12-cis-trienoate + CoA + H+  (peroxisome)
   Genes: ACOT7 or ACOT2 or BAAT or ACOT4 or ACOT1 or ACOT6
   Evidence: PMID 11673457
   MetaNetX MNXR103908

151. MAR01280, EC 1.1.1.184
   10,11-dihydro-12-epi-LTB4 + NADP+ -> 10,11-dihydro-12-oxo-LTB4 + H+ + NADPH  (cytosol)
   Genes: DHRS4 or CBR1 or CBR3 Closed in the default model.

152. MAR01281, EC 1.1.1.184
   10,11-dihydro-12-epi-LTB4 + NADP+ -> 10,11-dihydro-12-oxo-LTB4 + H+ + NADPH  (mitochondria)
   Genes: DHRS4 or CBR1 or CBR3 Closed in the default model.

153. MAR01287, EC 1.14.13.34
   H+ + leukotriene E4 + NADPH + O2 -> 20-hydroxy-LTE4 + H2O + NADP+  (peroxisome)
   Evidence: PMID 12054595
   KEGG R04256; MetaNetX MNXR103956, MNXR108763

154. MAR01288, EC 1.1.1.1
   20-hydroxy-LTE4 + NAD+ -> 20-oxo-LTE4 + H+ + NADH  (peroxisome)
   Genes: ADHFE1 or ADH6 or ADH1A or ADH7 or ADH1B or ADH5 or ADH4 or ADH1C
   Evidence: PMID 12054595
   MetaNetX MNXR103957

155. MAR01289, EC 1.2.1.3
   20-oxo-LTE4 + H2O + NAD+ -> 20-COOH-LTE4 + 2 H+ + NADH  (peroxisome)
   Genes: ALDH3A2 or ALDH2 or ALDH1B1 or ALDH9A1 or ALDH7A1
   Evidence: PMID 12054595
   MetaNetX MNXR103958

156. MAR01290, EC 6.2.1.3
   20-COOH-LTE4-CoA + AMP + PPi <-> 20-COOH-LTE4 + ATP + CoA  (peroxisome)
   Genes: ACSL4 or ACSBG1 or ACSL3 or ACSBG2 or SLC27A2 or ACSL1 or ACSL6 or ACSL5 or MEIKIN
   Evidence: PMID 9784915
   MetaNetX MNXR103979

157. MAR01291, EC 1.3.3.6
   20-COOH-LTE4-CoA + O2 -> (18E)-20-oxo-20-CoA-LTE4 + H2O2  (peroxisome)
   Genes: ACOX3 or ACOX1
   Evidence: PMID 12054595
   MetaNetX MNXR103978

158. MAR01292, EC 4.2.1.17
   (18E)-20-oxo-20-CoA-LTE4 + H2O -> 18(R)-hydroxy-20-oxo-20-CoA-LTE4  (peroxisome)
   Genes: HADHA and EHHADH and ECI1 and ECI2
   Evidence: PMID 12054595
   MetaNetX MNXR103980

159. MAR01293, EC 1.1.1.35, 1.1.1.211
   18(R)-hydroxy-20-oxo-20-CoA-LTE4 + NAD+ -> 20-COOH-18-oxo-LTE4-CoA + H+ + NADH  (peroxisome)
   Genes: ACAA1 and EHHADH and HSD17B4
   Evidence: PMID 12054595, 12054595
   MetaNetX MNXR103974

160. MAR01294, EC 2.3.1.16
   20-COOH-18-oxo-LTE4-CoA + CoA -> acetyl-CoA + omega-COOH-dinor-LTE4-CoA  (peroxisome)
   Genes: ACAA1 and MYO5B
   Evidence: PMID 12054595
   MetaNetX MNXR103977

161. MAR01295, EC 3.1.2.2
   18-COOH-LTE4 + CoA + H+ <-> H2O + omega-COOH-dinor-LTE4-CoA  (peroxisome)
   Genes: ACOT7 or ACOT2 or BAAT or ACOT4 or ACOT1 or ACOT6
   Evidence: PMID 11673457
   MetaNetX MNXR103976

162. MAR01296, EC 1.3.3.6
   O2 + omega-COOH-dinor-LTE4-CoA -> 18-COOH-(16E)-dinor-LTE5-CoA + H2O2  (peroxisome)
   Genes: ACAA1 or ACOX3 or ACOX1 or ACOX2
   Evidence: PMID 12054595
   MetaNetX MNXR103981

163. MAR01297, EC 1.3.1.34
   18-COOH-(15E)-dinor-LTE4-CoA + NADP+ <-> 18-COOH-(16E)-dinor-LTE5-CoA + H+ + NADPH  (peroxisome)
   Genes: DECR1 or DECR2
   Evidence: PMID 12054595
   MetaNetX MNXR103982

164. MAR01298, EC 5.3.3.8
   16e-18-oxo-18-CoA-dinor-LTE4 <-> 18-COOH-(15E)-dinor-LTE4-CoA  (peroxisome)
   Genes: HADHA and EHHADH and ECI1 and ECI2
   Evidence: PMID 12054595

165. MAR01299, EC 4.2.1.17
   16e-18-oxo-18-CoA-dinor-LTE4 + H2O -> 16(S)-hydroxy-18-oxo-18-CoA-LTE4  (peroxisome)
   Genes: HADHA and EHHADH and ECI1 and ECI2
   Evidence: PMID 12054595
   MetaNetX MNXR103983

166. MAR01300, EC 1.1.1.35, 1.1.1.211
   16(S)-hydroxy-18-oxo-18-CoA-LTE4 + NAD+ -> 16,18-oxo-18-CoA-dinor-LTE4 + H+ + NADH  (peroxisome)
   Genes: ACAA1 and EHHADH and HSD17B4
   Evidence: PMID 12054595, 12054595
   MetaNetX MNXR103975

167. MAR01301, EC 2.3.1.16
   16e-18-oxo-18-CoA-dinor-LTE4 + CoA + H2O -> acetyl-CoA + 5 H+ + omega-COOH-tetranor-LTE3-CoA  (peroxisome)
   Genes: ACAA1 and MYO5B

168. MAR01303, EC 1.3.3.6
   3 H+ + O2 + omega-COOH-tetranor-LTE3-CoA -> (13E)-tetranor-16-oxo-16-CoA-LTE4 + H2O2  (peroxisome)
   Genes: ACOX3 or ACOX1

169. MAR01304, EC 3.1.2.2
   (13E)-tetranor-16-oxo-16-CoA-LTE4 + H2O -> (13E)-tetranor-16-carboxy-LTE4 + CoA + H+  (peroxisome)
   Genes: ACOT7 or ACOT2 or BAAT or ACOT4 or ACOT1 or ACOT6
   Evidence: PMID 11673457
   MetaNetX MNXR103984

Subsystem: Leukotriene metabolism